BT (cumbof/muODE): muropeptide degradation
Organism: an organism or community that the file does not name
13 reactions and 3 genes.

1. L-cysteinylglycine dipeptidase, EC 3.4.13.18
   H2O + Cys-Gly -> Glycine + L-Cysteine  (cytosol)
   Genes: CP092641_1_1942 or CP092641_1_4352

2. Nalpha-(beta-alanyl)-L-histidine hydrolase, EC 3.4.13.18
   H2O + Carnosine <-> beta-Alanine + L-Histidine  (cytosol)
   Genes: CP092641_1_1942 or CP092641_1_4352

3. alpha-Aminobutyryl histidine hydrolase, EC 3.4.13.18
   H2O + Homocarnosine <-> GABA + L-Histidine  (cytosol)
   Genes: CP092641_1_1942 or CP092641_1_4352

4. L-alanyl-gamma-glutamate epimerase, EC 5.1.1.20
   L-alanine-D-glutamate <-> L-alanine-L-glutamate  (cytosol)
   Genes: CP092641_1_4044

5. L-alanyl-gamma-L-glutamate peptidase, EC 3.4.13.18
   H2O + L-alanine-L-glutamate <-> L-Glutamate + L-Alanine  (cytosol)
   Genes: CP092641_1_1942 or CP092641_1_4352

6. aminopeptidase, EC 3.4.13.18
   H2O + ala-L-asp-L -> L-Alanine + L-Aspartate  (cytosol)
   Genes: CP092641_1_1942 or CP092641_1_4352

7. aminopeptidase, EC 3.4.13.18
   H2O + Gly-Met -> L-Methionine + Glycine  (cytosol)
   Genes: CP092641_1_1942 or CP092641_1_4352

8. aminopeptidase, EC 3.4.13.18
   H2O + gly-asp-L -> L-Aspartate + Glycine  (cytosol)
   Genes: CP092641_1_1942 or CP092641_1_4352

9. aminopeptidase, EC 3.4.13.18
   H2O + Ala-Gln -> L-Glutamine + L-Alanine  (cytosol)
   Genes: CP092641_1_1942 or CP092641_1_4352

10. aminopeptidase, EC 3.4.13.18
   H2O + L-alanylglycine -> L-Alanine + Glycine  (cytosol)
   Genes: CP092641_1_1942 or CP092641_1_4352

11. aminopeptidase, EC 3.4.13.18
   H2O + Ala-His -> L-Alanine + L-Histidine  (cytosol)
   Genes: CP092641_1_1942 or CP092641_1_4352

12. aminopeptidase, EC 3.4.13.18
   H2O + Ala-Leu -> L-Alanine + L-Leucine  (cytosol)
   Genes: CP092641_1_1942 or CP092641_1_4352

13. aminopeptidase, EC 3.4.13.18
   H2O + Gly-Gln -> L-Glutamine + Glycine  (cytosol)
   Genes: CP092641_1_1942 or CP092641_1_4352